EMBL GEMs Rhodococcus fascians D188: Threonine and Lysine Metabolism
Organism: Rhodococcus fascians D188
13 reactions and 16 genes.
The model file names no subsystems; reactions are grouped by the subsystem or pathway that their identifiers have in BiGG, VMH, KEGG or MetaCyc, so a group may be only a fragment of its pathway.

- L-Aspartate + ATP <=> 4-Phospho-L-aspartate + ADP in the cytosol. Aspartate kinase (EC 2.7.2.4), encoded by WP_032384091.1.
- L-Aspartate 4-semialdehyde + Nicotinamide adenine dinucleotide phosphate + Phosphate <=> 4-Phospho-L-aspartate + H+ + Nicotinamide adenine dinucleotide phosphate - reduced in the cytosol. Aspartate-semialdehyde dehydrogenase (EC 1.2.1.11), encoded by J2S65_RS02050.
- L-Allo-threonine + Nicotinamide adenine dinucleotide phosphate <=> L-2-Amino-3-oxobutanoate + H+ + Nicotinamide adenine dinucleotide phosphate - reduced in the cytosol. L-allo-threonine dehydrogenase (EC 1.1.1.381), encoded by WP_032365191.1.
- L-Homoserine + Nicotinamide adenine dinucleotide phosphate <=> L-Aspartate 4-semialdehyde + H+ + Nicotinamide adenine dinucleotide phosphate - reduced in the cytosol. Homoserine dehydrogenase (NADPH) (EC 1.1.1.3), encoded by J2S65_RS22790.
- L-Aspartate 4-semialdehyde + Pyruvate => 2,3-Dihydrodipicolinate + H+ + 2 H2O in the cytosol. Dihydrodipicolinate synthase, encoded by dapA or WP_032384301.1.
- 2,3-Dihydrodipicolinate + H+ + Nicotinamide adenine dinucleotide phosphate - reduced => Nicotinamide adenine dinucleotide phosphate + 2,3,4,5-Tetrahydrodipicolinate in the cytosol. Dihydrodipicolinate reductase (NADPH) (EC 1.3.1.26), encoded by WP_027496797.1.
- H2O + Succinyl-CoA + 2,3,4,5-Tetrahydrodipicolinate => Coenzyme A + N-Succinyl-2-L-amino-6-oxoheptanedioate in the cytosol. Tetrahydrodipicolinate succinylase (EC 2.3.1.117), encoded by WP_032383853.1.
- 2-Oxoglutarate + N-Succinyl-LL-2,6-diaminoheptanedioate <=> L-Glutamate + N-Succinyl-2-L-amino-6-oxoheptanedioate in the cytosol. Succinyldiaminopimelate transaminase (EC 2.6.1.17), encoded by WP_032365974.1 or WP_032381366.1.
- ATP + L-Homoserine => ADP + H+ + O-Phospho-L-homoserine in the cytosol. Homoserine kinase (EC 2.7.1.39), encoded by WP_032383693.1.
- H2O + O-Phospho-L-homoserine => Phosphate + L-Threonine in the cytosol. Threonine synthase (EC 4.2.3.1), encoded by thrC.
- H2O + N-Succinyl-LL-2,6-diaminoheptanedioate => LL-2,6-Diaminoheptanedioate + Succinate in the cytosol. Succinyl-diaminopimelate desuccinylase (EC 3.5.1.18), encoded by WP_032382675.1 or WP_032383850.1.
- LL-2,6-Diaminoheptanedioate <=> Meso-2,6-Diaminoheptanedioate in the cytosol. Diaminopimelate epimerase (EC 5.1.1.7), encoded by WP_032383686.1.
- Meso-2,6-Diaminoheptanedioate + H+ => CO2 + L-Lysine in the cytosol. Diaminopimelate decarboxylase (EC 4.1.1.20), encoded by WP_032365576.1.

Genes: J2S65_RS02050, WP_032384091.1, WP_032365191.1, WP_032365576.1, WP_032383686.1, WP_027496797.1, dapA, WP_032384301.1, J2S65_RS22790, WP_032383693.1, WP_032382675.1, WP_032383850.1, WP_032365974.1, WP_032381366.1, WP_032383853.1, thrC